Nitrotoluene degradation in Gordonibacter pamelaeae 7-10-1-b
Subsystem of Path2Models BMID000000142518, a genome-scale metabolic model of Gordonibacter pamelaeae 7-10-1-b. It holds 2 reactions and 8 genes.
The model assigns no subsystems; reactions are grouped by the KEGG pathway of their KEGG reaction, so a group may be only a fragment of its pathway. Arrows are two-way because the pipeline did not curate directions.

1. R08035, EC 1.8.99.3
   2,4,6-triaminotoluene ⇌ 2,4-Diamino-6-hydroxylaminotoluene  (intracellular)
   Genes: GPA_16660 or GPA_16670 or GPA_16680
   KEGG R08035

2. R08034, EC 1.12.7.2, 1.12.99.6, 1.2.7.1, 1.2.7.4, 1.2.99.2, 2.1.1.245
   2,4-Diamino-6-nitrotoluene ⇌ 2,4-Diamino-6-hydroxylaminotoluene  (intracellular)
   Genes: GPA_10310 or GPA_10320 or GPA_10330 or GPA_23420 or GPA_23430
   KEGG R08034